One subsystem of Path2Models BMID000000140668, a genome-scale metabolic model of Arthrobacter aurescens (strain TC1): 31 reactions and 57 genes.
The model assigns no subsystems; reactions are grouped by the KEGG pathway of their KEGG reaction, so a group may be only a fragment of its pathway. Arrows are two-way because the pipeline did not curate directions.

reaction | equation | compartment | EC | gene rule | PMID
alpha-D-Glucose 6-phosphate ketol-isomerase | beta-D-fructofuranose 6-phosphate(2-) ⇌ alpha-D-glucose 6-phosphate(2-) | intracellular | 5.3.1.9 | AAur_2095 or MetaCyc_GI59_2095_MONOMER | -
alpha-D-Glucose 1-phosphate 1,6-phosphomutase | alpha-D-glucose 6-phosphate(2-) ⇌ alpha-D-glucose 1-phosphate(2-) | intracellular | 5.4.2.10, 5.4.2.2, 5.4.2.5, 5.4.2.6, 5.4.2.8 | AAur_0094 or MetaCyc_GI59_94_MONOMER | -
UTP:alpha-D-glucose-1-phosphate uridylyltransferase | H(+) + diphosphate(3-) + UDP-D-glucose(2-) ⇌ H(+) + UTP (3-) + alpha-D-glucose 1-phosphate(2-) | intracellular | 2.7.7.9 | AAur_2852 or AAur_pTC20227 or MetaCyc_GI59_4732_MONOMER or MetaCyc_GI59_2851_MONOMER | -
ATP:alpha-D-glucose-1-phosphate adenylyltransferase | H(+) + ATP + alpha-D-glucose 1-phosphate(2-) ⇌ diphosphate(3-) + ADP-D-glucose | intracellular | 2.7.7.27 | AAur_2136 or MetaCyc_GI59_2136_MONOMER | -
ADP-glucose:1,4-alpha-D-glucan 4-alpha-D-glucosyltransferase | linear maltodextrin + ADP ⇌ ADP-D-glucose + linear maltodextrin | intracellular | 2.4.1.21 | AAur_2137 | -
1,4-alpha-D-Glucan:1,4-alpha-D-glucan 6-alpha-D-(1,4-alpha-D-glucano)-transferase | linear maltodextrin ⇌ starch | intracellular | 2.4.1.18 | AAur_0910 | -
1,4-alpha-D-Glucan glucanohydrolase | starch ⇌ starch + H2O | intracellular | 3.2.1.1 | AAur_0909 or AAur_4069 | -
1,4-alpha-D-Glucan:orthophosphate alpha-D-glucosyltransferase | linear maltodextrin + alpha-D-glucose 1-phosphate(2-) ⇌ starch + phosphate | intracellular | 2.4.1.1 | AAur_0907 | -
R09995 | alpha,alpha-trehalose ⇌ starch | intracellular | - | AAur_0904 or AAur_2895 or AAur_2896 or AAur_2897 | -
alpha-maltose 1-phosphate:(1->4)-alpha-D-glucan 4-alpha-D-maltosyltransferase | linear maltodextrin + phosphate ⇌ alpha-maltose 1-phosphate + linear maltodextrin | intracellular | 2.4.99.16 | AAur_0908 | -
1,4-alpha-D-Glucan:1,4-alpha-D-glucan 4-alpha-D-glycosyltransferase | maltose ⇌ D-glucopyranose + linear maltodextrin | intracellular | 2.4.1.25 | AAur_0917 or AAur_0921 or AAur_3011 | -
Sucrose:2,1-beta-D-fructan 1-beta-D-fructosyltransferase | sucrose + Levan ⇌ D-glucopyranose + Levan | intracellular | 2.4.1.10 | AAur_1402 | -
2,6-beta-D-Fructan fructanohydrolase | H2O + Levan ⇌ Levan | intracellular | 3.2.1.65 | AAur_0693 or AAur_1401 | -
CTP:alpha-D-glucose-1-phosphate cytidylyltransferase | H(+) + diphosphate(3-) + CDP-D-glucose(2-) ⇌ H(+) + CTP(3-) + alpha-D-glucose 1-phosphate(2-) | intracellular | 2.7.7.33 | - | -
ATP:alpha-D-glucose 6-phosphotransferase | H(+) + alpha-D-glucose 6-phosphate(2-) + ADP ⇌ ATP + alpha-D-glucose | intracellular | 2.7.1.1, 2.7.1.2 | AAur_0824 or AAur_1467 or AAur_1688 or AAur_1727 | -
sucrose alpha-glucohydrolase | sucrose + H2O ⇌ beta-D-fructofuranose + alpha-D-glucose | intracellular | 3.2.1.20, 3.2.1.21, 3.2.1.22, 3.2.1.26, 3.2.1.48 | AAur_0917 or AAur_0921 or AAur_3011 or AAur_0947 or AAur_1958 | -
D-Glucoside glucohydrolase | H2O + D-glucoside ⇌ a primary alcohol + alpha-D-glucose | intracellular | 3.2.1.21 | AAur_0085 or AAur_0658 or AAur_1139 or AAur_2950 | -
beta-D-glucuronoside glucuronosohydrolase | acceptor beta-D-glucuronoside + H2O ⇌ D-glucopyranuronate + a primary alcohol | intracellular | 3.2.1.31 | AAur_0068 | -
maltose glucohydrolase | maltose + H2O ⇌ 2 alpha-D-glucose | intracellular | 3.2.1.20 | AAur_0917 or AAur_0921 or AAur_3011 | -
alpha-D-Glucose 6-phosphate phosphohydrolase | H2O + alpha-D-glucose 6-phosphate(2-) ⇌ phosphate + alpha-D-glucose | intracellular | 3.1.3.9 | AAur_0824 or AAur_1467 or AAur_1688 or AAur_1727 | -
ATP:D-fructose 6-phosphotransferase | H(+) + ADP + beta-D-fructofuranose 6-phosphate(2-) ⇌ beta-D-fructofuranose + ATP | intracellular | 2.7.1.1, 2.7.1.4 | AAur_0061 or AAur_0414 or AAur_0694 or AAur_1960 or AAur_pTC20246 | -
Sucrose 6-phosphate fructohydrolase | H2O + Sucrose 6-phosphate ⇌ beta-D-fructofuranose + alpha-D-glucose 6-phosphate(2-) | intracellular | 3.2.1.26, 3.2.1.- | AAur_0947 or AAur_1958 | -
UDPglucose:D-glucose-6-phosphate 1-alpha-D-glucosyltransferase | H(+) + UDP + alpha,alpha-trehalose 6-phosphate(2-) ⇌ alpha-D-glucose 6-phosphate(2-) + UDP-D-glucose(2-) | intracellular | 2.4.1.15 | AAur_0931 or MetaCyc_GI59_931_MONOMER | -
UDP-glucose:NAD+ 6-oxidoreductase | H2O + UDP-D-glucose(2-) + 2 NAD(+) ⇌ 3 H(+) + 2 NADH(2-) + UDP-alpha-D-glucuronate(3-) | intracellular | 1.1.1.22 | AAur_1182 or AAur_3170 or AAur_4110 or MetaCyc_GI59_1182_MONOMER or MetaCyc_GI59_3169_MONOMER or MetaCyc_GI59_4109_MONOMER | -
UDP-glucose:glycogen 4-alpha-D-glucosyltransferase | UDP + Cellulose ⇌ UDP-D-glucose(2-) + Cellulose | intracellular | 2.4.1.12 | AAur_0778 or AAur_3514 | -
1,4-beta-D-Glucan glucohydrolase | H2O + Cellulose ⇌ beta-D-glucose + Cellulose | intracellular | 3.2.1.21 | AAur_0085 or AAur_0658 or AAur_1139 or AAur_2950 | -
cellobiose glucohydrolase | H2O + cellobiose ⇌ 2 beta-D-glucose | intracellular | 3.2.1.21 | AAur_0085 or AAur_0658 or AAur_1139 or AAur_2950 | -
Pectin pectylhydrolase | H2O + a pectin ⇌ methanol + Pectate | intracellular | 3.1.1.11 | AAur_0237 | -
Trehalose-6-phosphate phosphohydrolase | H2O + alpha,alpha-trehalose 6-phosphate(2-) ⇌ alpha,alpha-trehalose + phosphate | intracellular | 3.1.3.12 | AAur_0930 or AAur_3722 or MetaCyc_GI59_930_MONOMER or MetaCyc_GI59_3721_MONOMER | -
Maltose alpha-D-glucosylmutase | alpha,alpha-trehalose ⇌ maltose | intracellular | 5.4.99.16, 5.4.99.6 | AAur_0909 or AAur_4069 | -
beta-D-Glucose 1-phosphate 1,6-phosphomutase | beta-D-glucose 1-phosphate(2-) ⇌ beta-D-glucose 6-phosphate(2-) | intracellular | 5.4.2.6 | - | -

Subsystem: Starch and sucrose metabolism